Cardiolipin Biosynthesis CL(15:0/a-17:0/i-21:0/i-21:0) (SMP0663310)

Organism: Rattus norvegicus
Category: Metabolite Pathway / Metabolic
Propagated by homology from SMP0222797

Description:
Cardiolipin (CL) is an important component of the inner mitochondrial membrane where it constitutes about 20% of the total lipid composition. It is essential for the optimal function of numerous enzymes that are involved in mitochondrial energy metabolism (Wikipedia). Cardiolipin biosynthesis occurs mainly in the mitochondria, but there also exists an alternative synthesis route for CDP-diacylglycerol that takes place in the endoplasmic reticulum. This second route may supplement this pathway. All membrane-localized enzymes are coloured dark green in the image. First, dihydroxyacetone phosphate (or glycerone phosphate) from glycolysis is used by the cytosolic enzyme glycerol-3-phosphate dehydrogenase [NAD(+)] to synthesize sn-glycerol 3-phosphate. Second, the mitochondrial outer membrane enzyme glycerol-3-phosphate acyltransferase esterifies an acyl-group to the sn-1 position of sn-glycerol 3-phosphate to form 1-acyl-sn-glycerol 3-phosphate (lysophosphatidic acid or LPA). Third, the enzyme 1-acyl-sn-glycerol-3-phosphate acyltransferase converts LPA into phosphatidic acid (PA or 1,2-diacyl-sn-glycerol 3-phosphate) by esterifying an acyl-group to the sn-2 position of the glycerol backbone. PA is then transferred to the inner mitochondrial membrane to continue cardiolipin synthesis. Fourth, magnesium-dependent phosphatidate cytidylyltransferase catalyzes the conversion of PA into CDP-diacylglycerol. Fifth, CDP-diacylglycerol--glycerol-3-phosphate 3-phosphatidyltransferase synthesizes phosphatidylglycerophosphate (PGP). Sixth, phosphatidylglycerophosphatase and protein-tyrosine phosphatase dephosphorylates PGP to form phosphatidylglycerol (PG). Last, cardiolipin synthase catalyzes the synthesis of cardiolipin by transferring a phosphatidyl group from a second CDP-diacylglycerol to PG. It requires a divalent metal cation cofactor.

References:
PMID 15057822, PMID 22673903, PMID 15489334, PMID 15632090